Path2Models BMID000000141407: One carbon pool by folate
Organism: Nitrosomonas europaea (strain ATCC 19718 / NBRC 14298)
25 reactions and 19 genes.
The model assigns no subsystems; reactions are grouped by the KEGG pathway of their KEGG reaction, so a group may be only a fragment of its pathway. Arrows are two-way because the pipeline did not curate directions.

- (6R)-5,10-methylenetetrahydrofolate + dUMP <=> dTMP + dihydrofolate(2-) in the intracellular. 5,10-Methylenetetrahydrofolate:dUMP C-methyltransferase (EC 2.1.1.45), encoded by NE0568 or MetaCyc_GJNO_588_MONOMER. KEGG R02101.
- H(+) + NADH(2-) + dihydrofolate(2-) <=> (6S)-5,6,7,8-tetrahydrofolate + NAD(+) in the intracellular. 5,6,7,8-tetrahydrofolate:NAD+ oxidoreductase (EC 1.5.1.3), encoded by NE0567. KEGG R00936.
- H(+) + NADH(2-) + folate <=> dihydrofolate(2-) + NAD(+) in the intracellular. dihydrofolate:NAD+ oxidoreductase (EC 1.5.1.3), encoded by NE0567. KEGG R02235.
- H(+) + dihydrofolate(2-) + NADPH <=> NADP(+) + (6S)-5,6,7,8-tetrahydrofolate in the intracellular. 5,6,7,8-tetrahydrofolate:NADP+ oxidoreductase (EC 1.5.1.3), encoded by NE0567 or MetaCyc_GJNO_587_MONOMER. KEGG R00939.
- H(+) + NADPH + folate <=> dihydrofolate(2-) + NADP(+) in the intracellular. dihydrofolate:NADP+ oxidoreductase (EC 1.5.1.3), encoded by NE0567. KEGG R02236.
- H(+) + (6R)-5,10-methylenetetrahydrofolate + NADPH <=> 5-methyltetrahydrofolate(2-) + NADP(+) in the intracellular. 5-methyltetrahydrofolate:NADP+ oxidoreductase (EC 1.5.1.20, 1.7.99.5), encoded by NE0661. KEGG R01224.
- L-methionine zwitterion + (6S)-5,6,7,8-tetrahydrofolate <=> homocysteine zwitterion + 5-methyltetrahydrofolate(2-) in the intracellular. 5-Methyltetrahydrofolate:L-homocysteine S-methyltransferase (EC 2.1.1.13, 2.1.1.14), encoded by NE1623 or NE1436 or MetaCyc_GJNO_1654_MONOMER. KEGG R00946.
- H(+) + NADH(2-) + (6R)-5,10-methylenetetrahydrofolate <=> 5-methyltetrahydrofolate(2-) + NAD(+) in the intracellular. 5-methyltetrahydrofolate:NAD+ oxidoreductase (EC 1.5.1.20), encoded by NE0661 or MetaCyc_GJNO_681_MONOMER. KEGG R07168.
- 2 H(+) + 2 reduced ferredoxin + (6R)-5,10-methylenetetrahydrofolate <=> 2 oxidized ferredoxin + 5-methyltetrahydrofolate(2-) in the intracellular. 5-methyltetrahydrofolate:ferredoxin oxidoreductase (EC 1.5.7.1), encoded by NE0661. KEGG R01217.
- H(+) + 5-methyltetrahydrofolate(2-) + dimethyl sulfide <=> trimethylsulfonium + (6S)-5,6,7,8-tetrahydrofolate in the intracellular. Trimethylsulfonium:tetrahydrofolate N-methyltransferase (EC 2.1.1.19), no gene assigned. KEGG R02573.
- H(+) + N(2)-formyl-N(1)-(5-phospho-D-ribosyl)glycinamide(2-) + (6S)-5,6,7,8-tetrahydrofolate <=> 10-formyltetrahydrofolate(2-) + N(1)-(5-phospho-D-ribosyl)glycinamide(1-) in the intracellular. 10-Formyltetrahydrofolate:5'-phosphoribosylglycinamide formyltransferase (EC 2.1.2.2), encoded by NE0087 or NE0876 or MetaCyc_GJNO_97_MONOMER. KEGG R04325.
- 10-formyltetrahydrofolate(2-) + 5-amino-1-(5-phospho-D-ribosyl)imidazole-4-carboxamide(2-) <=> 5-formamido-1-(5-phospho-D-ribosyl)imidazole-4-carboxamide(2-) + (6S)-5,6,7,8-tetrahydrofolate in the intracellular. 10-Formyltetrahydrofolate:5'-phosphoribosyl-5-amino-4-imidazolecarboxamide formyltransferase (EC 2.1.2.3), encoded by NE0876 or NE0087 or MetaCyc_GJNO_898_MONOMER. KEGG R04560.
- (6R)-5,10-methylenetetrahydrofolate + H2O + glycine <=> L-serine + (6S)-5,6,7,8-tetrahydrofolate in the intracellular. 5,10-Methylenetetrahydrofolate:glycine hydroxymethyltransferase (EC 2.1.2.1), encoded by NE1433 or NE0607 or MetaCyc_GJNO_1463_MONOMER. KEGG R00945.
- NH4(+) + dihydrolipoylprotein + (6R)-5,10-methylenetetrahydrofolate <=> (6S)-5,6,7,8-tetrahydrofolate + S(8)-aminomethyldihydrolipoylprotein in the intracellular. S-aminomethyldihydrolipoylprotein:(6S)-tetrahydrofolate aminomethyltransferase (ammonia-forming) (EC 2.1.2.10), encoded by NE0607 or NE1433. KEGG R04125.
- H2O + N(1)-(5-phospho-D-ribosyl)glycinamide(1-) + (6R)-5,10-methenyltetrahydrofolate <=> 2 H(+) + N(2)-formyl-N(1)-(5-phospho-D-ribosyl)glycinamide(2-) + (6S)-5,6,7,8-tetrahydrofolate in the intracellular. R04326 (EC 2.1.2.2), encoded by NE0087. KEGG R04326.
- (6S)-5,6,7,8-tetrahydrofolate + N-formylmethionyl-tRNA(fMet) <=> 10-formyltetrahydrofolate(2-) + Met-tRNA(Met) in the intracellular. 10-Formyltetrahydrofolate:L-methionyl-tRNA N-formyltransferase (EC 2.1.2.9), encoded by NE1971. KEGG R03940.
- H2O + (6R)-5,10-methenyltetrahydrofolate <=> H(+) + 10-formyltetrahydrofolate(2-) in the intracellular. 5,10-Methenyltetrahydrofolate 5-hydrolase (decyclizing) (EC 3.5.4.9, 6.3.4.3), encoded by NE0362 or MetaCyc_GJNO_374_MONOMER. KEGG R01655.
- ATP + formate + (6S)-5,6,7,8-tetrahydrofolate <=> 10-formyltetrahydrofolate(2-) + ADP + phosphate in the intracellular. Formate:tetrahydrofolate ligase (ADP-forming) (EC 3.5.4.9, 6.3.4.3), encoded by NE0087 or NE0876 or MetaCyc_GJNO_374_MONOMER. KEGG R00943.
- H2O + 10-formyltetrahydrofolate(2-) <=> H(+) + formate + (6S)-5,6,7,8-tetrahydrofolate in the intracellular. 10-Formyltetrahydrofolate amidohydrolase (EC 3.5.1.10), no gene assigned. KEGG R00944.
- 2 H(+) + 2 NADH(2-) + folate <=> (6S)-5,6,7,8-tetrahydrofolate + 2 NAD(+) in the intracellular. 5,6,7,8-tetrahydrofolate:NAD+ oxidoreductase (EC 1.5.1.3), encoded by NE0567. KEGG R00937.
- (6R)-5,10-methylenetetrahydrofolate + NAD(+) <=> NADH(2-) + (6R)-5,10-methenyltetrahydrofolate in the intracellular. 5,10-methylenetetrahydrofolate:NAD+ oxidoreductase (EC 1.5.1.15, 1.5.1.5), encoded by NE0362 or MetaCyc_GJNO_374_MONOMER. KEGG R01218.
- (6R)-5,10-methylenetetrahydrofolate + NADP(+) <=> (6R)-5,10-methenyltetrahydrofolate + NADPH in the intracellular. 5,10-methylenetetrahydrofolate:NADP+ oxidoreductase (EC 1.5.1.5), encoded by NE0362 or MetaCyc_GJNO_374_MONOMER. KEGG R01220.
- H2O + (6R)-5,10-methenyltetrahydrofolate <=> H(+) + 5-Formyltetrahydrofolate in the intracellular. S-Aminomethyldihydrolipoylprotein:(6S)-tetrahydrofolate aminomethyltransferase (ammonia-forming) (EC 2.1.2.10), encoded by NE0607. KEGG R02300.
- 2 H(+) + 2 NADPH + folate <=> 2 NADP(+) + (6S)-5,6,7,8-tetrahydrofolate in the intracellular. 5,6,7,8-tetrahydrofolate:NADP+ oxidoreductase (EC 1.5.1.3), encoded by NE0567. KEGG R00940.
- D-alanine zwitterion + (6R)-5,10-methylenetetrahydrofolate + H2O <=> 2-methylserine zwitterion + (6S)-5,6,7,8-tetrahydrofolate in the intracellular. 5,10-Methylenetetrahydrofolate:D-alanine 2-hydroxymethyltransferase (EC 2.1.2.7), encoded by NE0607 or NE1433. KEGG R01225.

Genes: NE0087, NE0876, MetaCyc_GJNO_97_MONOMER, MetaCyc_GJNO_898_MONOMER, NE0568, MetaCyc_GJNO_588_MONOMER, NE1433, NE0607, MetaCyc_GJNO_1463_MONOMER, NE1623, NE1436, MetaCyc_GJNO_1654_MONOMER, NE0567, MetaCyc_GJNO_587_MONOMER, NE0661, MetaCyc_GJNO_681_MONOMER, NE0362, MetaCyc_GJNO_374_MONOMER, NE1971